Beta oxidation of unsaturated fatty acids (n-9) (peroxisomal) in Homo sapiens
Subsystem of blankName (saracardoso/Metabolic_Models), a genome-scale metabolic model of Homo sapiens. It holds 38 reactions and 9 genes.

- hexacosenoyl-CoA + O2 -> H2O2 + trans,cis-2,17-hexacosadienoyl-CoA in the peroxisome. MAR03326 (EC 1.3.3.6), encoded by ACOX3 or ACOX1.
- H2O + trans,cis-2,17-hexacosadienoyl-CoA -> 3(S)-hydroxy-hexacosenoyl-CoA in the peroxisome. MAR03327 (EC 4.2.1.17), encoded by HADHA and EHHADH and ECI1 and ECI2.
- 3(S)-hydroxy-hexacosenoyl-CoA + NAD+ -> 3-oxo-hexacosenoyl-CoA + H+ + NADH in the peroxisome. MAR03328 (EC 1.1.1.35, 1.1.1.211), encoded by ACAA1 and EHHADH and HSD17B4.
- 3-oxo-hexacosenoyl-CoA + CoA -> (15Z)-tetracosenoyl-CoA + acetyl-CoA in the peroxisome. MAR03329 (EC 2.3.1.16), encoded by ACAA1 and MYO5B.
- (15Z)-tetracosenoyl-CoA + O2 -> H2O2 + trans,cis-2,15-tetracosadienoyl-CoA in the peroxisome. MAR03330 (EC 1.3.3.6), encoded by ACOX3 or ACOX1.
- H2O + trans,cis-2,15-tetracosadienoyl-CoA -> 3(S)-hydroxy-cis-15-tetracosaenoyl-CoA in the peroxisome. MAR03331 (EC 4.2.1.17), encoded by HADHA and EHHADH and ECI1 and ECI2.
- 3(S)-hydroxy-cis-15-tetracosaenoyl-CoA + NAD+ -> 3-oxo-cis-15-tetracosaenoyl-CoA + H+ + NADH in the peroxisome. MAR03332 (EC 1.1.1.35, 1.1.1.211), encoded by ACAA1 and EHHADH and HSD17B4.
- 3-oxo-cis-15-tetracosaenoyl-CoA + CoA -> (13Z)-docosenoyl-CoA + acetyl-CoA in the peroxisome. MAR03333 (EC 2.3.1.16), encoded by ACAA1 and MYO5B.
- (13Z)-docosenoyl-CoA + O2 -> H2O2 + trans,cis-2,13-docosadienoyl-CoA in the peroxisome. MAR03334 (EC 1.3.3.6), encoded by ACOX3 or ACOX1.
- H2O + trans,cis-2,13-docosadienoyl-CoA -> 3(S)-hydroxy-13-cis-docosenoyl-CoA in the peroxisome. MAR03335 (EC 4.2.1.17), encoded by HADHA and EHHADH and ECI1 and ECI2.
- 3(S)-hydroxy-13-cis-docosenoyl-CoA + NAD+ -> 3-oxo-13cis-docosenoyl-CoA + H+ + NADH in the peroxisome. MAR03336 (EC 1.1.1.35, 1.1.1.211), encoded by ACAA1 and EHHADH and HSD17B4.
- 3-oxo-13cis-docosenoyl-CoA + CoA -> (11Z)-eicosenoyl-CoA + acetyl-CoA in the peroxisome. MAR03337 (EC 2.3.1.16), encoded by ACAA1 and MYO5B.
- (11Z)-eicosenoyl-CoA + O2 -> H2O2 + trans,cis-2,11-eicosadienoyl-CoA in the peroxisome. MAR03338 (EC 1.3.3.6), encoded by ACOX3 or ACOX1.
- H2O + trans,cis-2,11-eicosadienoyl-CoA -> 3(S)-hydroxy-11-cis-eicosenoyl-CoA in the peroxisome. MAR03339 (EC 4.2.1.17), encoded by HADHA and EHHADH and ECI1 and ECI2.
- 3(S)-hydroxy-11-cis-eicosenoyl-CoA + NAD+ -> 3-oxo-11-cis-eicosenoyl-CoA + H+ + NADH in the peroxisome. MAR03340 (EC 1.1.1.35, 1.1.1.211), encoded by ACAA1 and EHHADH and HSD17B4.
- 3-oxo-11-cis-eicosenoyl-CoA + CoA -> acetyl-CoA + oleoyl-CoA in the peroxisome. MAR03341 (EC 2.3.1.16), encoded by ACAA1 and MYO5B.
- O2 + oleoyl-CoA -> H2O2 + trans,cis-octadeca-2,9-dienoyl-CoA in the peroxisome. MAR03342 (EC 1.3.3.6), encoded by ACOX3 or ACOX1.
- H2O + trans,cis-octadeca-2,9-dienoyl-CoA -> (S)-3-hydroxyoleyleoyl-CoA in the peroxisome. MAR03343 (EC 4.2.1.17), encoded by HADHA and EHHADH and ECI1 and ECI2.
- (S)-3-hydroxyoleyleoyl-CoA + NAD+ -> 3-oxooleoyl-CoA + H+ + NADH in the peroxisome. MAR03344 (EC 1.1.1.35, 1.1.1.211), encoded by ACAA1 and EHHADH and HSD17B4.
- 3-oxooleoyl-CoA + CoA -> 7-hexadecenoyl-CoA + acetyl-CoA in the peroxisome. MAR03345 (EC 2.3.1.16), encoded by ACAA1 and MYO5B.
- 7-hexadecenoyl-CoA + O2 -> H2O2 + trans,cis-hexadeca-2,7-dienoyl-CoA in the peroxisome. MAR03346 (EC 1.3.3.6), encoded by ACOX3 or ACOX1. PMID 1047780, 8973539, 11135616.
- H2O + trans,cis-hexadeca-2,7-dienoyl-CoA -> (S)-3-hydroxy-7-hexadecenoyl-CoA in the peroxisome. MAR03347 (EC 4.2.1.17), encoded by HADHA and EHHADH and ECI1 and ECI2. PMID 9920399, 10407780, 9568246, 7923814.
- (S)-3-hydroxy-7-hexadecenoyl-CoA + NAD+ -> 3-oxo-7-hexadecenoyl-CoA + H+ + NADH in the peroxisome. MAR03348 (EC 1.1.1.35, 1.1.1.211), encoded by ACAA1 and EHHADH and HSD17B4. PMID 7923814, 8319713, 11427448, 9920399.
- 3-oxo-7-hexadecenoyl-CoA + CoA -> 5-tetradecenoyl-CoA + acetyl-CoA in the peroxisome. MAR03349 (EC 2.3.1.16), encoded by ACAA1 and MYO5B. PMID 7923814, 9920399, 9568246.
- 5-tetradecenoyl-CoA + O2 -> H2O2 + trans,cis-myristo-2,5-dienoyl-CoA in the peroxisome. MAR03350 (EC 1.3.3.6), encoded by ACOX3 or ACOX1. PMID 1047780, 8973539, 11135616.
- H2O + trans,cis-myristo-2,5-dienoyl-CoA -> cis-(3S)-hydroxytetradec-5-enoyl-CoA in the peroxisome. MAR03351 (EC 4.2.1.17), encoded by HADHA and EHHADH and ECI1 and ECI2. PMID 9568246, 7923814, 9920399, 10407780.
- cis-(3S)-hydroxytetradec-5-enoyl-CoA + NAD+ -> 3-oxomyrist-5-enoyl-CoA + H+ + NADH in the peroxisome. MAR03352 (EC 1.1.1.35, 1.1.1.211), encoded by ACAA1 and EHHADH and HSD17B4. PMID 8319713, 11427448, 9920399, 7923814.
- 3-oxomyrist-5-enoyl-CoA + CoA -> (3Z)-dodecenoyl-CoA + acetyl-CoA in the peroxisome. MAR03353 (EC 2.3.1.16), encoded by ACAA1 and MYO5B. PMID 9920399, 9568246, 7923814.
- (2E)-dodecenoyl-CoA <-> (3Z)-dodecenoyl-CoA in the peroxisome. MAR03355 (EC 5.3.3.8), encoded by HADHA and EHHADH and ECI1 and ECI2. PMID 8486162. Rhea 23719, 23716; KEGG R04100; MetaNetX MNXR97183.
- O2 + palmitoleoyl-CoA -> H2O2 + trans,cis-hexadeca-2,9-dienoyl-CoA in the peroxisome. MAR03364 (EC 1.3.3.6), encoded by ACOX3 or ACOX1. PMID 1047780, 8973539, 11135616.
- H2O + trans,cis-hexadeca-2,9-dienoyl-CoA -> (S)-3-hydroxypalmitoleoyl-CoA in the peroxisome. MAR03365 (EC 4.2.1.17), encoded by HADHA and EHHADH and ECI1 and ECI2. PMID 9920399, 10407780, 9568246, 7923814.
- (S)-3-hydroxypalmitoleoyl-CoA + NAD+ -> 3-oxopalmitoleoyl-CoA + H+ + NADH in the peroxisome. MAR03367 (EC 1.1.1.35, 1.1.1.211), encoded by ACAA1 and EHHADH and HSD17B4. PMID 7923814, 8319713, 11427448, 9920399.
- 3-oxopalmitoleoyl-CoA + CoA -> (7Z)-tetradecenoyl-CoA + acetyl-CoA in the peroxisome. MAR03368 (EC 2.3.1.16), encoded by ACAA1 and MYO5B. PMID 7923814, 9920399, 9568246.
- (7Z)-tetradecenoyl-CoA + O2 -> H2O2 + trans,cis-myristo-2,7-dienoyl-CoA in the peroxisome. MAR03369 (EC 1.3.3.6), encoded by ACOX3 or ACOX1. PMID 1047780, 8973539, 11135616. Closed in the default model.
- H2O + trans,cis-myristo-2,7-dienoyl-CoA -> cis-(3S)-hydroxytetradec-7-enoyl-CoA in the peroxisome. MAR03370 (EC 4.2.1.17), encoded by HADHA and EHHADH and ECI1 and ECI2. PMID 9568246, 7923814, 9920399, 10407780.
- cis-(3S)-hydroxytetradec-7-enoyl-CoA + NAD+ -> 3-oxomyrist-7-enoyl-CoA + H+ + NADH in the peroxisome. MAR03372 (EC 1.1.1.35, 1.1.1.211), encoded by ACAA1 and EHHADH and HSD17B4. PMID 8319713, 11427448, 9920399, 7923814.
- 3-oxomyrist-7-enoyl-CoA + CoA -> (5Z)-dodecenoyl-CoA + acetyl-CoA in the peroxisome. MAR03373 (EC 2.3.1.16), encoded by ACAA1 and MYO5B. PMID 9920399, 9568246, 7923814.
- (2E)-dodecenoyl-CoA <-> (5Z)-dodecenoyl-CoA in the peroxisome. MAR03375 (EC 5.3.3.8), encoded by HADHA and EHHADH and ECI1 and ECI2.

Genes: ACOX3, ACOX1, HADHA, EHHADH, ECI1, ECI2, ACAA1, HSD17B4, MYO5B